GCA_030284685.1 (dienerlab/2026_strain_course): mycolyl-arabinogalactan-peptidoglycan complex biosynthesis
Organism: an organism or community that the file does not name
4 reactions and 2 genes.

- UDP-glucose ⇌ UDP-galactose in the cytosol. UDPglucose 4-epimerase (EC 5.1.3.2), encoded by JASUZV010000001_1_249.
- UDP-galactose ⇌ UDP-D-galacto-1,4-furanose in the cytosol. UDP-D-galactopyranose furanomutase (EC 5.4.99.9), encoded by JASUZV010000003_1_66.
- UDP-N-acetylglucosamine ⇌ UDP-N-acetyl-D-galactosamine in the cytosol. UDP-N-acetyl-D-glucosamine 4-epimerase (EC 5.1.3.2), encoded by JASUZV010000001_1_249.
- dTDPglucose ⇌ dTDP-galactose in the cytosol. dTDPglucose 4-epimerase (EC 5.1.3.2), encoded by JASUZV010000001_1_249.